blankName (saracardoso/Metabolic_Models): Vitamin B6 metabolism
Organism: Homo sapiens
11 reactions and 8 genes.

1. MAR04064, EC 3.1.3.74
   H2O + pyridoxal-phosphate => Pi + pyridoxal  (cytosol)
   Genes: SH3BP1 or ENSG00000100101 or PHOSPHO2 or KLHL23 or PDXP
   Evidence: PMID 1322411, 14522954 Closed in the default model.

2. MAR04065, EC 2.7.1.35
   ATP + pyridoxal => ADP + H+ + pyridoxal-phosphate  (cytosol)
   Genes: PDXK
   Evidence: PMID 6088736 Closed in the default model.

3. MAR04071, EC 1.1.3.12, 1.4.3.5
   H2O2 + pyridoxal <=> O2 + pyridoxine  (cytosol)
   Genes: PNPO
   Evidence: PMID 6088736, 9601034

4. MAR04066, EC 2.7.1.35
   ATP + pyridoxine => ADP + H+ + pyridoxine-phosphate  (cytosol)
   Genes: PDXK
   Evidence: PMID 6088736 Closed in the default model.

5. MAR04067, EC 1.4.3.5
   O2 + pyridoxine-phosphate => H2O2 + pyridoxal-phosphate  (cytosol)
   Genes: PNPO
   Evidence: PMID 6088736, 9601034 Closed in the default model.

6. MAR08725, EC 3.1.3.74
   H2O + pyridoxine-phosphate => Pi + pyridoxine  (cytosol)
   Genes: PHOSPHO2 or PDXP

7. MAR08102, EC 1.2.3.1
   H2O + O2 + pyridoxal => 4-pyridoxate + H2O2  (cytosol)
   Genes: AOX1

8. MAR04068, EC 2.7.1.35
   ATP + pyridoxamine => ADP + H+ + pyridoxamine-phosphate  (cytosol)
   Genes: PDXK
   Evidence: PMID 6088736 Closed in the default model.

9. MAR04069, EC 1.4.3.5
   H2O + O2 + pyridoxamine-phosphate => H+ + H2O2 + NH3 + pyridoxal-phosphate  (cytosol)
   Genes: PNPO
   Evidence: PMID 6088736, 9601034 Closed in the default model.

10. MAR08724, EC 3.1.3.74
   H2O + pyridoxamine-phosphate => Pi + pyridoxamine  (cytosol)
   Genes: PHOSPHO2 or PDXP Closed in the default model.

11. MAR04070, EC 1.4.3.5
   H2O + O2 + pyridoxamine => H+ + H2O2 + NH3 + pyridoxal  (cytosol)
   Genes: PNPO
   Evidence: PMID 6088736, 9601034

Genes: SH3BP1, ENSG00000100101, PHOSPHO2, KLHL23, PDXP, PDXK, PNPO, AOX1